One subsystem of AGORA2 Escherichia coli KTE122, a genome-scale metabolic model of Escherichia coli KTE122, version 2.01: 8 reactions and 9 genes.

1. (S)-3-Hydroxybutanoyl-coa[c] 3-epimerase, EC 5.1.2.3
   (S)-3-hydroxybutanoyl-CoA(4-) <=> (R)-3-hydroxybutanoyl-CoA(4-)  (cytosol)
   Genes: (WIK_RS22565 or WIK_RS06675) or (WIK_RS06675 or WIK_RS22565)

2. Acetyl-CoA:acetoacetyl-CoA transferase, reversible, EC 2.8.3.8
   Acetoacetyl-CoA + Acetate <=> Acetoacetate + Acetyl-CoA  (cytosol)
   Genes: (WIK_RS07250 or WIK_RS11015) and (WIK_RS07255 or WIK_RS11015)

3. Acetyl-CoA:butyrate-CoA transferase, reversible, EC 2.8.3.8
   Acetate + Butanoyl-CoA <=> Acetyl-CoA + Butyrate  (cytosol)
   Genes: (WIK_RS11015 or WIK_RS07250) and (WIK_RS11015 or WIK_RS07255)

4. glutaryl-CoA dehydrogenase, EC 1.3.8.6
   FAD + glutaryl-CoA(5-) + H+ => crotonoyl-CoA(4-) + CO2 + FADH2  (cytosol)

5. acyl-CoA dehydrogenase (butanoyl-CoA), EC 1.3.8.1
   crotonoyl-CoA(4-) + H+ + NADH <=> Butanoyl-CoA + NAD+  (cytosol)
   Genes: WIK_RS01830

6. malate decarboxylating oxidoreductase (decarboxylating), EC 1.1.1.83
   D-Malate + NAD+ => CO2 + NADH + Pyruvate  (cytosol)
   Genes: WIK_RS10500 and WIK_RS10500

7. succinate-semialdehyde dehydrogenase (NAD), reversible, EC 1.2.1.16, 1.2.1.24
   H2O + NAD+ + Succinic semialdehyde <=> 2 H+ + NADH + Succinate  (cytosol)
   Genes: WIK_RS12510

8. succinate-semialdehyde dehydrogenase (NADP), reversible, EC 1.2.1.16
   H2O + NADP+ + Succinic semialdehyde <=> 2 H+ + NADPH + Succinate  (cytosol)
   Genes: WIK_RS04835

Genes: WIK_RS22565, WIK_RS06675, WIK_RS07250, WIK_RS11015, WIK_RS07255, WIK_RS01830, WIK_RS10500, WIK_RS12510, WIK_RS04835

Subsystem: Butanoate metabolism